GCA_000010425.1 (dienerlab/2026_strain_course): Entner-Doudoroff pathway III (semi-phosphorylative)
Organism: an organism or community that the file does not name
11 reactions and 3 genes.

1. 2-phospho-D-glycerate hydro-lyase (phosphoenolpyruvate-forming) (rxn00459_c0), EC 4.2.1.11
   2-Phospho-D-glycerate <=> H2O + Phosphoenolpyruvate  (cytosol)
   Genes: AP009256_1_666
   KEGG R00658; MetaNetX MNXR97932

2. ATP:pyruvate 2-O-phosphotransferase (rxn00148_c0), EC 2.7.1.40
   H+ + ADP + Phosphoenolpyruvate => Pyruvate + ATP  (cytosol)
   Genes: AP009256_1_699
   KEGG R00200; MetaNetX MNXR103371

3. GTP:pyruvate 2-O-phosphotransferase (rxn00304_c0), EC 2.7.1.40
   H+ + Phosphoenolpyruvate + GDP => Pyruvate + GTP  (cytosol)
   Genes: AP009256_1_699
   KEGG R00430; MetaNetX MNXR100460

4. CTP:pyruvate 2-O-phosphotransferase (rxn00411_c0), EC 2.7.1.40
   H+ + Phosphoenolpyruvate + CDP => Pyruvate + CTP  (cytosol)
   Genes: AP009256_1_699
   KEGG R00572; MetaNetX MNXR103373

5. UTP:pyruvate 2-O-phosphotransferase (rxn00460_c0), EC 2.7.1.40
   H+ + UDP + Phosphoenolpyruvate => Pyruvate + UTP  (cytosol)
   Genes: AP009256_1_699
   KEGG R00659; MetaNetX MNXR103372

6. ITP:pyruvate 2-O-phosphotransferase (rxn00517_c0), EC 2.7.1.40
   H+ + Phosphoenolpyruvate + IDP => Pyruvate + ITP  (cytosol)
   Genes: AP009256_1_699
   KEGG R00724; MetaNetX MNXR103374

7. dATP:pyruvate 2-O-phosphotransferase (rxn00840_c0), EC 2.7.1.40
   H+ + Phosphoenolpyruvate + dADP => Pyruvate + dATP  (cytosol)
   Genes: AP009256_1_699
   KEGG R01138; MetaNetX MNXR97145

8. dGTP:pyruvate 2-O-phosphotransferase (rxn01354_c0), EC 2.7.1.40
   H+ + Phosphoenolpyruvate + dGDP => Pyruvate + dGTP  (cytosol)
   Genes: AP009256_1_699
   KEGG R01858; MetaNetX MNXR95613

9. NTP:pyruvate O2-phosphotransferase (rxn01667_c0), EC 2.7.1.40
   H+ + Phosphoenolpyruvate + NDP => Pyruvate + NTP  (cytosol)
   Genes: AP009256_1_699
   KEGG R02320; MetaNetX MNXR107441

10. 2-Phospho-D-glycerate 2,3-phosphomutase (rxn01106_c0), EC 5.4.2.11
   2-Phospho-D-glycerate <=> 3-Phosphoglycerate  (cytosol)
   Genes: AP009256_1_389
   KEGG R01518; MetaNetX MNXR102547

11. 3-Phospho-D-erythronate hydro-lyase (rxn02936_c0), EC 4.2.1.11
   3-Phospho-D-erythronate <=> H2O + Phosphoenol-4-deoxy-3-tetrulosonate  (cytosol)
   Genes: AP009256_1_666
   KEGG R04206; MetaNetX MNXR108733

Genes: AP009256_1_699, AP009256_1_666, AP009256_1_389